Phosphatidylcholine Biosynthesis PC(15:0/20:4(5Z,8Z,11Z,14Z)) (SMP0070053, PW071069)

Organism: Mus musculus
Category: Metabolite Pathway / Metabolic
Propagated by homology from PW015162

Description
Phosphatidylcholines (PC) are a class of phospholipids that incorporate a phosphocholine headgroup into a diacylglycerol backbone. They are the most abundant phospholipid in eukaryotic cell membranes and has both structural and signalling roles. In eukaryotes, there exist two phosphatidylcholine biosynthesis pathways: the Kennedy pathway and the methylation pathway. The Kennedy pathway begins with the direct phosphorylation of free choline into phosphocholine followed by conversion into CDP-choline and subsequently phosphatidylcholine. It is the major synthesis route in animals. The methylation pathway involves the 3 successive methylations of phosphatidylethanolamine to form phosphatidylcholine. The first reaction of the Kennedy pathway involves the cytosol-localized enzyme choline/ethanolamine kinase catalyzing the conversion of choline into phosphocholine. Second, choline-phosphate cytidylyltransferase, localized to the endoplasmic reticulum membrane, catalyzes the conversion of phosphocholine to CDP-choline. Last, choline/ethanolaminephosphotransferase catalyzes phosphatidylcholine biosynthesis from CDP-choline. It requires either magnesium or manganese ions as cofactors. A parallel Kennedy pathway forms phosphatidylethanolamine from ethanolamine - the only difference being a different enzyme, ethanolamine-phosphate cytidylyltransferase, catalyzing the second step. Phosphatidylethanolamine is also synthesized from phosphatidylserine in the mitochondrial membrane by phosphatidylserine decarboxylase. Phosphatidylethanolamine funnels into the methylation pathway in which phosphatidylethanolamine N-methyltransferase (PEMT) then catalyzes three sequential N-methylation steps to convert phosphatidylethanolamine to phosphatidylcholine. PEMT uses S-adenosyl-L-methionine as a methyl donor.

Reactions and transport
1. PS(15:0/20:4(5Z,8Z,11Z,14Z)) => PE(15:0/20:4(5Z,8Z,11Z,14Z)) + Carbon dioxide; catalysed by Phosphatidylserine decarboxylase proenzyme, mitochondrial (Pisd)
2. Transport: PE(15:0/20:4(5Z,8Z,11Z,14Z)) [Endoplasmic Reticulum Membrane] => PE(15:0/20:4(5Z,8Z,11Z,14Z)) [Mitochondrial membrane]
3. Transport: PE(15:0/20:4(5Z,8Z,11Z,14Z)) [Mitochondrial Inner Membrane] => PE(15:0/20:4(5Z,8Z,11Z,14Z)) [Mitochondrial membrane]
4. PE(15:0/20:4(5Z,8Z,11Z,14Z)) + S-Adenosylmethionine => S-Adenosylhomocysteine + PE-NMe(15:0/20:4(5Z,8Z,11Z,14Z)); catalysed by Phosphatidylethanolamine N-methyltransferase (Pemt)
5. PE-NMe(15:0/20:4(5Z,8Z,11Z,14Z)) + S-Adenosylmethionine => S-Adenosylhomocysteine + PE-NMe2(15:0/20:4(5Z,8Z,11Z,14Z)); catalysed by Phosphatidylethanolamine N-methyltransferase (Pemt); EC 2.1.1.71
6. PE-NMe2(15:0/20:4(5Z,8Z,11Z,14Z)) + S-Adenosylmethionine => S-Adenosylhomocysteine + PC(15:0/20:4(5Z,8Z,11Z,14Z)); catalysed by Phosphatidylethanolamine N-methyltransferase (Pemt); EC 2.1.1.71
7. Transport: PC(15:0/20:4(5Z,8Z,11Z,14Z)) [Endoplasmic Reticulum Membrane] => PC(15:0/20:4(5Z,8Z,11Z,14Z)) [Mitochondrial membrane]
8. Ethanolamine + Adenosine triphosphate => Adenosine diphosphate + Hydrogen Ion + O-Phosphoethanolamine; catalysed by Choline kinase alpha (Chka); EC 2.7.1.82
9. Cytidine triphosphate + O-Phosphoethanolamine => CDP-Ethanolamine + Pyrophosphate; catalysed by Ethanolamine-phosphate cytidylyltransferase (Pcyt2); EC 2.7.7.14
10. DG(15:0/20:4(5Z,8Z,11Z,14Z)/0:0) + CDP-Ethanolamine => Cytidine monophosphate + PE(15:0/20:4(5Z,8Z,11Z,14Z)); catalysed by Choline/ethanolaminephosphotransferase 1 (Cept1)
11. Choline + Adenosine triphosphate => Adenosine diphosphate + Phosphorylcholine; catalysed by Choline kinase alpha (Chka)
12. Cytidine triphosphate + Phosphorylcholine => CDP-Choline + Pyrophosphate; catalysed by Choline-phosphate cytidylyltransferase A (Pcyt1a); EC 2.7.7.15
13. DG(15:0/20:4(5Z,8Z,11Z,14Z)/0:0) + CDP-Choline => Cytidine monophosphate + Hydrogen Ion + PC(15:0/20:4(5Z,8Z,11Z,14Z)); catalysed by Choline/ethanolaminephosphotransferase 1 (Cept1)

Proteins
Choline-phosphate cytidylyltransferase A (Pcyt1a, P49586); Ethanolamine-phosphate cytidylyltransferase (Pcyt2, Q922E4); Choline kinase alpha (Chka, O54804); Choline/ethanolaminephosphotransferase 1 (Cept1, Q8BGS7); Phosphatidylethanolamine N-methyltransferase (Pemt, Q61907); Phosphatidylserine decarboxylase proenzyme, mitochondrial (Pisd, Q8BSF4)

Metabolites
Adenosine diphosphate; Adenosine triphosphate; CDP-Choline; CDP-Ethanolamine; Carbon dioxide; Choline; Cytidine monophosphate; Cytidine triphosphate; DG(15:0/20:4(5Z,8Z,11Z,14Z)/0:0); Ethanolamine; Hydrogen Ion; O-Phosphoethanolamine; PC(15:0/20:4(5Z,8Z,11Z,14Z)); PE(15:0/20:4(5Z,8Z,11Z,14Z)); PE-NMe(15:0/20:4(5Z,8Z,11Z,14Z)); PE-NMe2(15:0/20:4(5Z,8Z,11Z,14Z)); PS(15:0/20:4(5Z,8Z,11Z,14Z)); Phosphorylcholine; Pyrophosphate; S-Adenosylhomocysteine; S-Adenosylmethionine

References
PMID 15489334, PMID 21183079, PMID 19468303, PMID 15161093, PMID 12693553